# Biotin metabolism - Streptomyces sp. CdTB01
KEGG pathway scx00780
Organism: Streptomyces sp. CdTB01 (Prokaryotes > Bacteria > Actinomycetota > Streptomyces)
Projected from a reference pathway through KEGG orthologs, so not all of it need apply to this organism.
Class: Metabolism > Metabolism of cofactors and vitamins

Biotin (vitamin H or vitamin B7) is the essential cofactor of biotin-dependent carboxylases, such as pyruvate carboxylase and acetyl-CoA carboxylase. Mammals cannot synthesize biotin, while in bacteria, fungi, and plants it is synthesized from pimelate thioester through different pathways. In E. coli and many organisms, pimelate thioester is derived from malonyl-ACP. The pathway starts with the methylation to malonyl-ACP methyl ester, followed by the fatty acid chain elongation cycle to form pimeloyl-ACP methyl ester, which is then demethylated to form pimeloyl-ACP. Pimeloyl-ACP is converted to biotin through the final four steps in the biotin bicyclic ring assembly, which are conserved among biotin-producing organisms. In B. subtilis, biotin is derived from pimeloyl-ACP formed by oxidative cleavage of long-chain acyl-ACPs. Some bacteria synthesize biotin from pimeloyl-CoA derived from pimelate. Biotin is covalently attached to biotin-dependent carboxylase by biotin protein ligase, also known as holocarboxylase synthase in mammals, to form an active holocarboxylase. After degradation of the biotinylated carboxylase into biocytin, it is further degraded by biotinidase to release free biotin, which is recycled in holocarboxylase synthesis. Biotin is catabolized by beta-oxidation of the valeric acid side chain or oxidation of sulfur in the heterocyclic ring.

## Biotin biosynthesis, pimeloyl-ACP/CoA => biotin (module M00123, complete in this genome)
(1) Pimeloyl-[acyl-carrier protein] => 8-Amino-7-oxononanoate. Pimeloyl-[acyl-carrier protein] + L-Alanine <=> 8-Amino-7-oxononanoate + Acyl-carrier protein + CO2 (R10124, EC 2.3.1.47). Catalysed by 8-amino-7-oxononanoate synthase: AS200_37490.
(2) New starting compound: Pimeloyl-CoA => 8-Amino-7-oxononanoate. Pimeloyl-CoA + L-Alanine <=> 8-Amino-7-oxononanoate + CoA + CO2 (R03210, EC 2.3.1.47). Catalysed by 8-amino-7-oxononanoate synthase: AS200_37490.
(3) 8-Amino-7-oxononanoate => 7,8-Diaminononanoate. S-Adenosyl-L-methionine + 8-Amino-7-oxononanoate <=> S-Adenosyl-4-methylthio-2-oxobutanoate + 7,8-Diaminononanoate (R03231, EC 2.6.1.62). Catalysed by adenosylmethionine---8-amino-7-oxononanoate aminotransferase: AS200_37480.
(4) 7,8-Diaminononanoate => Dethiobiotin. ATP + 7,8-Diaminononanoate + CO2 <=> ADP + Orthophosphate + Dethiobiotin (R03182, EC 6.3.3.3). Catalysed by dethiobiotin synthetase: AS200_37475.
(5) Dethiobiotin => Biotin. Dethiobiotin + Sulfur donor + 2 S-Adenosyl-L-methionine + 2 e- + 2 H+ <=> Biotin + 2 L-Methionine + 2 5'-Deoxyadenosine (R01078, EC 2.8.1.6). Catalysed by biotin synthase: AS200_37485.

## Further reactions
  Malonyl-[acp] methyl ester => 3-Ketoglutaryl-[acp] methyl ester. Malonyl-[acp] methyl ester + Malonyl-[acyl-carrier protein] <=> 3-Ketoglutaryl-[acp] methyl ester + CO2 + Acyl-carrier protein (R10115, EC 2.3.1.179). Catalysed by 3-oxoacyl-[acyl-carrier-protein] synthase II: AS200_25210, AS200_30650.
  3-Ketoglutaryl-[acp] methyl ester => 3-Hydroxyglutaryl-[acp] methyl ester. 3-Ketoglutaryl-[acp] methyl ester + NADPH + H+ <=> 3-Hydroxyglutaryl-[acp] methyl ester + NADP+ (R10116, EC 1.1.1.100). Catalysed by 3-oxoacyl-[acyl-carrier protein] reductase: AS200_02895, AS200_03610, AS200_07640, AS200_11240, AS200_13235, fabG (AS200_21060), AS200_34090, AS200_34225, AS200_37020, AS200_41240, AS200_42305.
  Glutaryl-[acp] methyl ester => 3-Ketopimeloyl-[acp] methyl ester. Glutaryl-[acp] methyl ester + Malonyl-[acyl-carrier protein] <=> 3-Ketopimeloyl-[acp] methyl ester + CO2 + Acyl-carrier protein (R10119, EC 2.3.1.179). Catalysed by 3-oxoacyl-[acyl-carrier-protein] synthase II: AS200_25210, AS200_30650.
  3-Ketopimeloyl-[acp] methyl ester => 3-Hydroxypimeloyl-[acp] methyl ester. 3-Ketopimeloyl-[acp] methyl ester + NADPH + H+ <=> 3-Hydroxypimeloyl-[acp] methyl ester + NADP+ (R10120, EC 1.1.1.100). Catalysed by 3-oxoacyl-[acyl-carrier protein] reductase: AS200_02895, AS200_03610, AS200_07640, AS200_11240, AS200_13235, fabG, AS200_34090, AS200_34225, AS200_37020, AS200_41240, AS200_42305.
  8-Amino-7-(carboxyamino)nonanoate => Dethiobiotin. 8-Amino-7-(carboxyamino)nonanoate + ATP <=> Dethiobiotin + ADP + Orthophosphate (R12934, EC 6.3.3.3). Catalysed by dethiobiotin synthetase: AS200_37475.
  Biotin => Biotinyl-5'-AMP. ATP + Biotin <=> Diphosphate + Biotinyl-5'-AMP (R01074, EC 6.3.4.15). Catalysed by BirA family transcriptional regulator, biotin operon repressor / biotin---[acetyl-CoA-carboxylase] ligase: AS200_19110.
  Biotinyl-5'-AMP => Holo-[carboxylase]. Biotinyl-5'-AMP + Apo-[carboxylase] <=> AMP + Holo-[carboxylase] (R05145, EC 6.3.4.15). Catalysed by BirA family transcriptional regulator, biotin operon repressor / biotin---[acetyl-CoA-carboxylase] ligase: AS200_19110.

## Modules complete in this genome
  Biotin biosynthesis, pimeloyl-ACP/CoA => biotin (M00123)
